Pathway: Protein export - Paenibacillus sp. FSL P4-0081
KEGG pathway paen03060
Organism: Paenibacillus sp. FSL P4-0081 (Prokaryotes > Bacteria > Bacilli > Paenibacillus)
Derived from the reference map by orthology, which does not show that the pathway is active here.
Class: Genetic Information Processing > Folding, sorting and degradation

The protein export is the active transport of proteins from the cytoplasm to the exterior of the cell, or to the periplasmic compartment in Gram-negative bacteria. The sec dependent pathway is the general protein export system that transports newly synthesized proteins into or across the cell membrane. The translocation channel is formed from a conserved trimeric membrane protein complex, called the Sec61/SecY complex. The twin-arginine translocation (Tat) pathway is another protein transport system that transports folded proteins in bacteria, archaea, and chloroplasts. Many Tat systems comprise three functionally different membrane proteins, TatA, TatB, and TatC, but TatA and TatE seem to have overlapping functions, with TatA having by far the more important role.

## Genes
P40081_34070: preprotein translocase subunit SecY [K03076]
P40081_34260: preprotein translocase subunit SecE [K03073]
P40081_00930: preprotein translocase subunit SecG [K03075]
P40081_29860: hypothetical protein [K03072]
P40081_29890: preprotein translocase subunit YajC [K03210]
P40081_37505: membrane protein [K03217]
secA (P40081_34850): preprotein translocase subunit SecA [K03070; EC 7.4.2.8]
P40081_16910: preprotein translocase subunit SecA [K03070; EC 7.4.2.8]
P40081_22060: signal recognition particle [K03106; EC 3.6.5.4]
P40081_17175: cell division protein FtsY [K03110]
P40081_06160: translocase [K03116]
P40081_06165: preprotein translocase subunit TatC [K03118]
P40081_03470: signal peptidase I [K03100; EC 3.4.21.89]
P40081_14245: signal peptidase [K03100; EC 3.4.21.89]
P40081_22010: signal peptidase I [K03100; EC 3.4.21.89]
P40081_28770: signal peptidase II [K03101; EC 3.4.23.36]
P40081_23015: signal peptidase II [K03101; EC 3.4.23.36]
P40081_02345: signal peptidase [K13280; EC 3.4.21.89]
